NCI_H226_Zielinski_2017_core (PhysiCelldFBA/dfba_sbml_models): R Group Synthesis
Organism: Homo sapiens
5 reactions.
The model file names no subsystems; reactions are grouped by the subsystem or pathway that their identifiers have in BiGG, VMH, KEGG or MetaCyc, so a group may be only a fragment of its pathway.

1. R group coenzyme a ligase
   R total Coenzyme A + H2O ⇌ R total + CoA + H+  (cytosol)

2. R group coenzyme a ligase
   R total 2 coenzyme A + H2O ⇌ R total 2 position + CoA + H+  (cytosol)

3. R group to palmitate conversion
   R total Coenzyme A ⇌ Palmitoyl-CoA (n-C16:0CoA)  (cytosol)

4. R group artificial flux
   Palmitoyl-CoA (n-C16:0CoA) → R group 1 Coenzyme A homo sapiens  (cytosol)

5. R group to palmitate conversion
   R total 2 coenzyme A ⇌ Palmitoyl-CoA (n-C16:0CoA)  (cytosol)